Biosynthesis of cofactors - Cutibacterium modestum (part 1 of 2)
KEGG pathway prl01240
Organism: Cutibacterium modestum (Prokaryotes > Bacteria > Actinomycetota > Cutibacterium)
Derived from the reference map by orthology, which does not show that the pathway is active here.
Class: Pathway map

## Coenzyme A biosynthesis, pantothenate => CoA (module M00120, complete in this genome)
(1) Pantothenate => D-4'-Phosphopantothenate. ATP + Pantothenate <=> ADP + D-4'-Phosphopantothenate (R03018, EC 2.7.1.33). Catalysed by type I pantothenate kinase: BCB70_09380.
(2) D-4'-Phosphopantothenate => (R)-4'-Phosphopantothenoyl-L-cysteine. CTP + D-4'-Phosphopantothenate + L-Cysteine <=> CMP + Diphosphate + (R)-4'-Phosphopantothenoyl-L-cysteine (R04231, EC 6.3.2.5). Catalysed by phosphopantothenoylcysteine decarboxylase / phosphopantothenate---cysteine ligase: BCB70_02550.
(3) (R)-4'-Phosphopantothenoyl-L-cysteine => Pantetheine 4'-phosphate. (R)-4'-Phosphopantothenoyl-L-cysteine <=> Pantetheine 4'-phosphate + CO2 (R03269, EC 4.1.1.36). Catalysed by phosphopantothenoylcysteine decarboxylase / phosphopantothenate---cysteine ligase: BCB70_02550.
(4) Pantetheine 4'-phosphate => Dephospho-CoA. ATP + Pantetheine 4'-phosphate <=> Diphosphate + Dephospho-CoA (R03035, EC 2.7.7.3). Catalysed by pantetheine-phosphate adenylyltransferase: BCB70_11190.
(5) Dephospho-CoA => CoA. ATP + Dephospho-CoA <=> ADP + CoA (R00130, EC 2.7.1.24). Catalysed by dephospho-CoA kinase: BCB70_00545.

## Biotin biosynthesis, pimeloyl-ACP/CoA => biotin (module M00123, complete in this genome)
(1) Pimeloyl-[acyl-carrier protein] => 8-Amino-7-oxononanoate. Pimeloyl-[acyl-carrier protein] + L-Alanine <=> 8-Amino-7-oxononanoate + Acyl-carrier protein + CO2 (R10124, EC 2.3.1.47). Catalysed by 8-amino-7-oxononanoate synthase: BCB70_09080.
(2) New starting compound: Pimeloyl-CoA => 8-Amino-7-oxononanoate. Pimeloyl-CoA + L-Alanine <=> 8-Amino-7-oxononanoate + CoA + CO2 (R03210, EC 2.3.1.47). Catalysed by 8-amino-7-oxononanoate synthase: BCB70_09080.
(3) 8-Amino-7-oxononanoate => 7,8-Diaminononanoate. S-Adenosyl-L-methionine + 8-Amino-7-oxononanoate <=> S-Adenosyl-4-methylthio-2-oxobutanoate + 7,8-Diaminononanoate (R03231, EC 2.6.1.62). Catalysed by adenosylmethionine---8-amino-7-oxononanoate aminotransferase: BCB70_01380.
(4) 7,8-Diaminononanoate => Dethiobiotin. ATP + 7,8-Diaminononanoate + CO2 <=> ADP + Orthophosphate + Dethiobiotin (R03182, EC 6.3.3.3). Catalysed by dethiobiotin synthetase: BCB70_01385.
(5) Dethiobiotin => Biotin. Dethiobiotin + Sulfur donor + 2 S-Adenosyl-L-methionine + 2 e- + 2 H+ <=> Biotin + 2 L-Methionine + 2 5'-Deoxyadenosine (R01078, EC 2.8.1.6). Catalysed by biotin synthase: BCB70_11455.

## Adenine ribonucleotide biosynthesis, IMP => ADP,ATP (module M00049, complete in this genome)
(1) IMP => N6-(1,2-Dicarboxyethyl)-AMP. GTP + IMP + L-Aspartate <=> GDP + Orthophosphate + N6-(1,2-Dicarboxyethyl)-AMP (R01135, EC 6.3.4.4). Catalysed by adenylosuccinate synthase: BCB70_08445.
(2) N6-(1,2-Dicarboxyethyl)-AMP => AMP. N6-(1,2-Dicarboxyethyl)-AMP <=> Fumarate + AMP (R01083, EC 4.3.2.2). Catalysed by adenylosuccinate lyase: BCB70_08460.
(3) AMP => ADP. ATP + AMP <=> 2 ADP (R00127, EC 2.7.4.3). Catalysed by adenylate kinase: BCB70_09215.
(4) ADP => ATP. ATP + NDP <=> ADP + Nucleoside triphosphate (R00331, EC 2.7.4.6). Catalysed by nucleoside-diphosphate kinase: BCB70_00715.

## C1-unit interconversion, prokaryotes (module M00140, complete in this genome)
(1) Tetrahydrofolate => 5,10-Methylenetetrahydrofolate. 5,10-Methylenetetrahydrofolate + Glycine + H2O <=> Tetrahydrofolate + L-Serine (R00945, EC 2.1.2.1). Catalysed by glycine hydroxymethyltransferase: BCB70_04650.
(2) 5,10-Methylenetetrahydrofolate <=> 5,10-Methenyltetrahydrofolate. 5,10-Methylenetetrahydrofolate + NADP+ <=> 5,10-Methenyltetrahydrofolate + NADPH (R01220, EC 1.5.1.5). Catalysed by methylenetetrahydrofolate dehydrogenase (NADP+) / methenyltetrahydrofolate cyclohydrolase: BCB70_09660.
(3) 5,10-Methenyltetrahydrofolate <=> 10-Formyltetrahydrofolate. 5,10-Methenyltetrahydrofolate + H2O <=> 10-Formyltetrahydrofolate + H+ (R01655, EC 3.5.4.9). Catalysed by methylenetetrahydrofolate dehydrogenase (NADP+) / methenyltetrahydrofolate cyclohydrolase: BCB70_09660.
(4) 10-Formyltetrahydrofolate => Tetrahydrofolate. Tetrahydrofolate + Formate + ATP <=> ADP + Orthophosphate + 10-Formyltetrahydrofolate (R00943, EC 6.3.4.3). Catalysed by formate--tetrahydrofolate ligase: BCB70_06375.

## Lipoic acid biosynthesis, plants and bacteria, octanoyl-ACP => dihydrolipoyl-E2/H (module M00881, complete in this genome)
(1) Octanoyl-[acp] => [Lipoyl-carrier protein E2]-N6-octanoyl-L-lysine. Octanoyl-[acp] + Lipoyl-carrier protein E2 <=> [Lipoyl-carrier protein E2]-N6-octanoyl-L-lysine + Acyl-carrier protein (R12427, EC 2.3.1.181). Catalysed by lipoyl(octanoyl) transferase: BCB70_00040.
(2) [Lipoyl-carrier protein E2]-N6-octanoyl-L-lysine => Enzyme N6-(dihydrolipoyl)lysine. [Lipoyl-carrier protein E2]-N6-octanoyl-L-lysine + [Fe-S] cluster scaffold protein carrying a [4Fe-4S]2+ cluster + 2 S-Adenosyl-L-methionine + 2 Reduced [2Fe-2S] ferredoxin + 8 H+ <=> Enzyme N6-(dihydrolipoyl)lysine + [Fe-S] cluster scaffold protein + 2 Hydrogen sulfide + 4 Fe2+ + 2 L-Methionine + 2 5'-Deoxyadenosine + 2 Oxidized [2Fe-2S] ferredoxin (R12423, EC 2.8.1.8). Catalysed by lipoyl synthase: BCB70_00025.
(3) From the substrate of step 1: Octanoyl-[acp] => [Glycine cleavage system H]-N6-octanoyl-L-lysine. Octanoyl-[acp] + Glycine cleavage system H <=> [Glycine cleavage system H]-N6-octanoyl-L-lysine + Acyl-carrier protein (R12428, EC 2.3.1.181). Catalysed by lipoyl(octanoyl) transferase: BCB70_00040.
(4) [Glycine cleavage system H]-N6-octanoyl-L-lysine => Dihydrolipoylprotein. [Glycine cleavage system H]-N6-octanoyl-L-lysine + [Fe-S] cluster scaffold protein carrying a [4Fe-4S]2+ cluster + 2 S-Adenosyl-L-methionine + 2 Reduced [2Fe-2S] ferredoxin + 8 H+ <=> Dihydrolipoylprotein + [Fe-S] cluster scaffold protein + 2 Hydrogen sulfide + 4 Fe2+ + 2 L-Methionine + 2 5'-Deoxyadenosine + 2 Oxidized [2Fe-2S] ferredoxin (R12424, EC 2.8.1.8). Catalysed by lipoyl synthase: BCB70_00025.

## Cobalamin biosynthesis, anaerobic, uroporphyrinogen III => sirohydrochlorin => cobyrinate a,c-diamide (module M00924, partly present)
(1) Uroporphyrinogen III => Precorrin 2. 2 S-Adenosyl-L-methionine + Uroporphyrinogen III <=> 2 S-Adenosyl-L-homocysteine + Precorrin 2 (R03194, EC 2.1.1.107). Catalysed by uroporphyrin-III C-methyltransferase: BCB70_04300; uroporphyrinogen III methyltransferase / synthase: BCB70_04880.
(2) Precorrin 2 => Sirohydrochlorin. Reaction R03947. No gene is listed for this step.
(3) Sirohydrochlorin => Cobalt-sirohydrochlorin. Sirohydrochlorin + Cobalt ion <=> Cobalt-sirohydrochlorin + 2 H+ (R05807, EC 4.99.1.3). Catalysed by sirohydrochlorin cobaltochelatase: BCB70_04375.
(4) Cobalt-sirohydrochlorin => Cobalt-factor III. Cobalt-sirohydrochlorin + S-Adenosyl-L-methionine <=> Cobalt-factor III + S-Adenosyl-L-homocysteine (R05808, EC 2.1.1.151). Catalysed by precorrin-2/cobalt-factor-2 C20-methyltransferase: BCB70_04390.
(5) Cobalt-factor III => Cobalt-precorrin 4. S-Adenosyl-L-methionine + Cobalt-factor III + Reduced acceptor <=> S-Adenosyl-L-homocysteine + Cobalt-precorrin 4 + Acceptor (R11580, EC 2.1.1.272). Catalysed by cobalt-precorrin 5A hydrolase / cobalt-factor III methyltransferase / precorrin-3B C17-methyltransferase: BCB70_04380.
(6) Cobalt-precorrin 4 => Cobalt-precorrin 5A. Cobalt-precorrin 4 + S-Adenosyl-L-methionine <=> Cobalt-precorrin 5A + S-Adenosyl-L-homocysteine (R05810, EC 2.1.1.271). Catalysed by precorrin-4/cobalt-precorrin-4 C11-methyltransferase: BCB70_04385.
(7) Cobalt-precorrin 5A => Cobalt-precorrin 5B. Cobalt-precorrin 5A + H2O <=> Cobalt-precorrin 5B + Acetaldehyde (R07772, EC 3.7.1.12). Catalysed by cobalt-precorrin 5A hydrolase / cobalt-factor III methyltransferase / precorrin-3B C17-methyltransferase: BCB70_04380.
(8) Cobalt-precorrin 5B => Cobalt-precorrin 6. Reaction R07773. No gene is listed for this step.
(9) Cobalt-precorrin 6 => Cobalt-dihydro-precorrin 6. Cobalt-precorrin 6 + NADH + H+ <=> Cobalt-dihydro-precorrin 6 + NAD+ (R05812, EC 1.3.1.106). Catalysed by precorrin-6A/cobalt-precorrin-6A reductase: BCB70_04295.
(10) Cobalt-dihydro-precorrin 6 => Cobalt-precorrin 7. Cobalt-dihydro-precorrin 6 + S-Adenosyl-L-methionine <=> Cobalt-precorrin 7 + S-Adenosyl-L-homocysteine + CO2 (R07774, EC 2.1.1.196). Catalysed by precorrin-6B C5,15-methyltransferase / cobalt-precorrin-6B C5,C15-methyltransferase: BCB70_04315.
(11) Cobalt-precorrin 7 => Cobalt-precorrin 8. Cobalt-precorrin 7 + S-Adenosyl-L-methionine <=> Cobalt-precorrin 8 + S-Adenosyl-L-homocysteine (R07775, EC 2.1.1.289). Catalysed by precorrin-6B C5,15-methyltransferase / cobalt-precorrin-6B C5,C15-methyltransferase: BCB70_04315.
(12) Cobalt-precorrin 8 <=> Cobyrinate (R05814, EC 5.4.99.60). Catalysed by precorrin-8X/cobalt-precorrin-8 methylmutase: cobH (BCB70_04340).
(13) Cobyrinate => Cob(II)yrinate a,c diamide. Cobyrinate + 2 L-Glutamine + 2 ATP + 2 H2O <=> Cob(II)yrinate a,c diamide + 2 L-Glutamate + 2 ADP + 2 Orthophosphate (R05815, EC 6.3.5.11). Catalysed by cobyrinic acid a,c-diamide synthase: BCB70_04305.

## Cobalamin biosynthesis, aerobic, uroporphyrinogen III => precorrin 2 => cobyrinate a,c-diamide (module M00925, partly present)
(1) Uroporphyrinogen III => Precorrin 2. Reaction R03194 (BCB70_04300, BCB70_04880), as in step 1 of module M00924.
(2) Precorrin 2 => Precorrin 3A. S-Adenosyl-L-methionine + Precorrin 2 <=> S-Adenosyl-L-homocysteine + Precorrin 3A + H+ (R03948, EC 2.1.1.130). Catalysed by precorrin-2/cobalt-factor-2 C20-methyltransferase: BCB70_04390.
(3) Precorrin 3A => Precorrin 3B. Reaction R05217. No gene is listed for this step.
(4) Precorrin 3B => Precorrin 4. S-Adenosyl-L-methionine + Precorrin 3B <=> S-Adenosyl-L-homocysteine + Precorrin 4 (R05180, EC 2.1.1.131). Catalysed by cobalt-precorrin 5A hydrolase / cobalt-factor III methyltransferase / precorrin-3B C17-methyltransferase: BCB70_04380.
(5) Precorrin 4 => Precorrin 5. S-Adenosyl-L-methionine + Precorrin 4 <=> S-Adenosyl-L-homocysteine + Precorrin 5 (R05181, EC 2.1.1.133). Catalysed by precorrin-4/cobalt-precorrin-4 C11-methyltransferase: BCB70_04385.
(6) Precorrin 5 => Precorrin 6X. Precorrin 6X + Acetate + S-Adenosyl-L-homocysteine <=> Precorrin 5 + S-Adenosyl-L-methionine + H2O (R05219, EC 2.1.1.152). Catalysed by precorrin-6A synthase: BCB70_08815.
(7) Precorrin 6X => Precorrin 6Y. Precorrin 6Y + NADP+ <=> Precorrin 6X + NADPH + H+ (R05150, EC 1.3.1.54). Catalysed by precorrin-6A/cobalt-precorrin-6A reductase: BCB70_04295.
(8) Precorrin 6Y => Precorrin 8X. 2 S-Adenosyl-L-methionine + Precorrin 6Y <=> 2 S-Adenosyl-L-homocysteine + Precorrin 8X + CO2 (R05149, EC 2.1.1.132). Catalysed by precorrin-6B C5,15-methyltransferase / cobalt-precorrin-6B C5,C15-methyltransferase: BCB70_04315.
(9) Precorrin 8X <=> Hydrogenobyrinate (R05177, EC 5.4.99.61). Catalysed by precorrin-8X/cobalt-precorrin-8 methylmutase: cobH.
(10) Hydrogenobyrinate => Hydrogenobyrinate a,c diamide. Hydrogenobyrinate + 2 L-Glutamine + 2 ATP + 2 H2O <=> Hydrogenobyrinate a,c diamide + 2 Orthophosphate + 2 L-Glutamate + 2 ADP (R05224, EC 6.3.5.9). Catalysed by cobyrinic acid a,c-diamide synthase: BCB70_04305.
(11) Hydrogenobyrinate a,c diamide => Cob(II)yrinate a,c diamide. Hydrogenobyrinate a,c diamide + Cobalt ion + ATP + H2O <=> Cob(II)yrinate a,c diamide + Orthophosphate + ADP + H+ (R05227, EC 6.6.1.2). Catalysed by cobaltochelatase CobN: BCB70_06135.

## Heme biosynthesis, plants and bacteria, glutamate => heme (module M00121, partly present)
(1) L-Glutamate => L-Glutamyl-tRNA(Glu). tRNA(Glu) + L-Glutamate + ATP <=> L-Glutamyl-tRNA(Glu) + Diphosphate + AMP (R05578, EC 6.1.1.17). Catalysed by glutamyl-tRNA synthetase: BCB70_03540, BCB70_09070.
(2) L-Glutamyl-tRNA(Glu) => (S)-4-Amino-5-oxopentanoate. L-Glutamyl-tRNA(Glu) + NADPH + H+ <=> (S)-4-Amino-5-oxopentanoate + tRNA(Glu) + NADP+ (R04109, EC 1.2.1.70). Catalysed by glutamyl-tRNA reductase: BCB70_04950.
(3) (S)-4-Amino-5-oxopentanoate => 5-Aminolevulinate. 5-Aminolevulinate <=> (S)-4-Amino-5-oxopentanoate (R02272, EC 5.4.3.8). Catalysed by glutamate-1-semialdehyde 2,1-aminomutase: BCB70_04980.
(4) 5-Aminolevulinate => Porphobilinogen. 2 5-Aminolevulinate <=> Porphobilinogen + 2 H2O (R00036, EC 4.2.1.24). Catalysed by porphobilinogen synthase: BCB70_04975.
(5) Porphobilinogen => Hydroxymethylbilane. 4 Porphobilinogen + H2O <=> Hydroxymethylbilane + 4 Ammonia (R00084, EC 2.5.1.61). Catalysed by hydroxymethylbilane synthase: BCB70_04965.
(6) Hydroxymethylbilane => Uroporphyrinogen III. Hydroxymethylbilane <=> Uroporphyrinogen III + H2O (R03165, EC 4.2.1.75). Catalysed by uroporphyrinogen-III synthase: BCB70_04970; uroporphyrinogen III methyltransferase / synthase: BCB70_04880.
(7) Uroporphyrinogen III => Coproporphyrinogen III. Uroporphyrinogen III <=> Coproporphyrinogen III + 4 CO2 (R03197, EC 4.1.1.37). Catalysed by uroporphyrinogen decarboxylase: BCB70_04955.
(8) Coproporphyrinogen III => Protoporphyrinogen IX. Reaction R03220 or R06895. No gene is listed for this step.
(9) Protoporphyrinogen IX => Protoporphyrin. Protoporphyrinogen IX + 3 Oxygen <=> Protoporphyrin + 3 Hydrogen peroxide (R03222, EC 1.3.3.4). Catalysed by protoporphyrinogen/coproporphyrinogen III oxidase: BCB70_04960, BCB70_07945.
(10) Protoporphyrin => Heme. Protoporphyrin + Fe2+ <=> Heme + 2 H+ (R00310, EC 4.98.1.1). Catalysed by protoporphyrin/coproporphyrin ferrochelatase: BCB70_04945.

## Riboflavin biosynthesis, plants and bacteria, GTP => riboflavin/FMN/FAD (module M00125, partly present)
(1) GTP => 2,5-Diamino-6-(5-phospho-D-ribosylamino)pyrimidin-4(3H)-one. GTP + 4 H2O <=> Formate + 2,5-Diamino-6-(5-phospho-D-ribosylamino)pyrimidin-4(3H)-one + 2 Orthophosphate (R00425, EC 3.5.4.25). Catalysed by 3,4-dihydroxy 2-butanone 4-phosphate synthase / GTP cyclohydrolase II: BCB70_09625.
(2) 2,5-Diamino-6-(5-phospho-D-ribosylamino)pyrimidin-4(3H)-one => 5-Amino-6-(5'-phosphoribosylamino)uracil. 2,5-Diamino-6-(5-phospho-D-ribosylamino)pyrimidin-4(3H)-one + H2O <=> 5-Amino-6-(5'-phosphoribosylamino)uracil + Ammonia (R03459, EC 3.5.4.26). Catalysed by diaminohydroxyphosphoribosylaminopyrimidine deaminase / 5-amino-6-(5-phosphoribosylamino)uracil reductase: BCB70_09615.
(3) 5-Amino-6-(5'-phosphoribosylamino)uracil => 5-Amino-6-(5'-phospho-D-ribitylamino)uracil. 5-Amino-6-(5'-phospho-D-ribitylamino)uracil + NADP+ <=> 5-Amino-6-(5'-phosphoribosylamino)uracil + NADPH + H+ (R03458, EC 1.1.1.193). Catalysed by diaminohydroxyphosphoribosylaminopyrimidine deaminase / 5-amino-6-(5-phosphoribosylamino)uracil reductase: BCB70_09615.
(4) 5-Amino-6-(5'-phospho-D-ribitylamino)uracil => 5-Amino-6-(1-D-ribitylamino)uracil. Reaction R07280. No gene is listed for this step.
(5) New starting compound: D-Ribulose 5-phosphate => L-3,4-Dihydroxybutan-2-one 4-phosphate. D-Ribulose 5-phosphate <=> L-3,4-Dihydroxybutan-2-one 4-phosphate + Formate (R07281, EC 4.1.99.12). Catalysed by 3,4-dihydroxy 2-butanone 4-phosphate synthase / GTP cyclohydrolase II: BCB70_09625.
(6) 5-Amino-6-(1-D-ribitylamino)uracil + L-3,4-Dihydroxybutan-2-one 4-phosphate => 6,7-Dimethyl-8-(D-ribityl)lumazine. 5-Amino-6-(1-D-ribitylamino)uracil + L-3,4-Dihydroxybutan-2-one 4-phosphate <=> 6,7-Dimethyl-8-(D-ribityl)lumazine + 2 H2O + Orthophosphate (R04457, EC 2.5.1.78). Catalysed by 6,7-dimethyl-8-ribityllumazine synthase: BCB70_09630.
(7) 6,7-Dimethyl-8-(D-ribityl)lumazine => Riboflavin. 2 6,7-Dimethyl-8-(D-ribityl)lumazine <=> Riboflavin + 5-Amino-6-(1-D-ribitylamino)uracil (R00066, EC 2.5.1.9). Catalysed by riboflavin synthase: BCB70_09620.
(8) Riboflavin => FMN. ATP + Riboflavin <=> ADP + FMN (R00549, EC 2.7.1.26). Catalysed by riboflavin kinase / FMN adenylyltransferase: BCB70_11055; riboflavin kinase / FMN hydrolase: BCB70_06300.
(9) FMN => FAD. ATP + FMN <=> Diphosphate + FAD (R00161, EC 2.7.7.2). Catalysed by riboflavin kinase / FMN adenylyltransferase: BCB70_11055.

## Heme biosynthesis, bacteria, glutamyl-tRNA => coproporphyrin III => heme (module M00926, partly present)
(1) L-Glutamyl-tRNA(Glu) => (S)-4-Amino-5-oxopentanoate. Reaction R04109 (BCB70_04950), as in step 2 of module M00121.
(2) (S)-4-Amino-5-oxopentanoate => 5-Aminolevulinate. Reaction R02272 (BCB70_04980), as in step 3 of module M00121.
(3) 5-Aminolevulinate => Porphobilinogen. Reaction R00036 (BCB70_04975), as in step 4 of module M00121.
(4) Porphobilinogen => Hydroxymethylbilane. Reaction R00084 (BCB70_04965), as in step 5 of module M00121.
(5) Hydroxymethylbilane => Uroporphyrinogen III. Reaction R03165 (BCB70_04970, BCB70_04880), as in step 6 of module M00121.
(6) Uroporphyrinogen III => Coproporphyrinogen III. Reaction R03197 (BCB70_04955), as in step 7 of module M00121.
(7) Coproporphyrinogen III => Coproporphyrin III. Coproporphyrinogen III + 3 Oxygen <=> Coproporphyrin III + 3 Hydrogen peroxide (R04178, EC 1.3.3.15). Catalysed by protoporphyrinogen/coproporphyrinogen III oxidase: BCB70_04960, BCB70_07945.
(8) Coproporphyrin III => Fe-coproporphyrin III. Fe-coproporphyrin III + 2 H+ <=> Coproporphyrin III + Fe2+ (R11329, EC 4.99.1.9). Catalysed by protoporphyrin/coproporphyrin ferrochelatase: BCB70_04945.
(9) Fe-coproporphyrin III => Heme. Reaction R11522. No gene is listed for this step.

## De novo pyrimidine biosynthesis, glutamine (+ PRPP) => UMP (module M00051, partly present)
(1) L-Glutamine => Carbamoyl phosphate. 2 ATP + L-Glutamine + HCO3- + H2O <=> 2 ADP + Orthophosphate + L-Glutamate + Carbamoyl phosphate (R00575, EC 6.3.5.5). Catalysed by carbamoyl-phosphate synthase large subunit: BCB70_01560; carbamoyl-phosphate synthase small subunit: BCB70_01555.
(2) Carbamoyl phosphate => N-Carbamoyl-L-aspartate. Carbamoyl phosphate + L-Aspartate <=> Orthophosphate + N-Carbamoyl-L-aspartate (R01397, EC 2.1.3.2). Catalysed by aspartate carbamoyltransferase catalytic subunit: BCB70_01545.
(3) N-Carbamoyl-L-aspartate => (S)-Dihydroorotate. (S)-Dihydroorotate + H2O <=> N-Carbamoyl-L-aspartate (R01993, EC 3.5.2.3). Catalysed by dihydroorotase: BCB70_01550.
(4) (S)-Dihydroorotate => Orotate. (S)-Dihydroorotate + Fumarate <=> Orotate + Succinate (R01867, EC 1.3.98.1). Catalysed by dihydroorotate dehydrogenase (fumarate): BCB70_05810. Alternatively: (S)-Dihydroorotate + NAD+ <=> Orotate + H+ + NADH (R01869, EC 1.3.1.14). Catalysed by dihydroorotate dehydrogenase electron transfer subunit: BCB70_01565; dihydroorotate dehydrogenase (NAD+) catalytic subunit: BCB70_01570.
(5) Orotate + 5-Phospho-alpha-D-ribose 1-diphosphate => Orotidine 5'-phosphate. Orotidine 5'-phosphate + Diphosphate <=> Orotate + 5-Phospho-alpha-D-ribose 1-diphosphate (R01870, EC 2.4.2.10). Catalysed by orotate phosphoribosyltransferase: BCB70_01580.
(6) Orotidine 5'-phosphate => UMP. Orotidine 5'-phosphate <=> UMP + CO2 (R00965, EC 4.1.1.23). Catalysed by orotidine-5'-phosphate decarboxylase: BCB70_01575.

## Menaquinone biosynthesis, chorismate (+ polyprenyl-PP) => menaquinol (module M00116, partly present)
(1) Chorismate <=> Isochorismate (R01717, EC 5.4.4.2). Catalysed by menaquinone-specific isochorismate synthase: BCB70_01015, BCB70_08725.
(2) Isochorismate => 2-Succinyl-5-enolpyruvyl-6-hydroxy-3-cyclohexene-1-carboxylate. Isochorismate + 2-Oxoglutarate <=> 2-Succinyl-5-enolpyruvyl-6-hydroxy-3-cyclohexene-1-carboxylate + CO2 (R08165, EC 2.2.1.9). Catalysed by 2-succinyl-5-enolpyruvyl-6-hydroxy-3-cyclohexene-1-carboxylate synthase: BCB70_00995.
(3) 2-Succinyl-5-enolpyruvyl-6-hydroxy-3-cyclohexene-1-carboxylate => (1R,6R)-6-Hydroxy-2-succinylcyclohexa-2,4-diene-1-carboxylate. Reaction R08166. No gene is listed for this step.
(4) (1R,6R)-6-Hydroxy-2-succinylcyclohexa-2,4-diene-1-carboxylate => 2-Succinylbenzoate. 2-Succinylbenzoate + H2O <=> (1R,6R)-6-Hydroxy-2-succinylcyclohexa-2,4-diene-1-carboxylate (R04031, EC 4.2.1.113). Catalysed by o-succinylbenzoate synthase: BCB70_00990.
(5) 2-Succinylbenzoate => 2-Succinylbenzoyl-CoA. ATP + 2-Succinylbenzoate + CoA <=> AMP + Diphosphate + 2-Succinylbenzoyl-CoA (R04030, EC 6.2.1.26). Catalysed by o-succinylbenzoate---CoA ligase: BCB70_01020.
(6) 2-Succinylbenzoyl-CoA => 1,4-Dihydroxy-2-naphthoyl-CoA. 2-Succinylbenzoyl-CoA <=> 1,4-Dihydroxy-2-naphthoyl-CoA + H2O (R07263, EC 4.1.3.36). Catalysed by naphthoate synthase: BCB70_01025.
